One subsystem of BT (cumbof/muODE), a genome-scale metabolic model of an organism or community that the file does not name: 57 reactions and 11 genes.

1. ATP:D-fructose 6-phosphotransferase, EC 2.7.1.1, 2.7.1.2
   ATP + D-Fructose -> H+ + ADP + D-fructose-6-phosphate  (cytosol)
   Genes: CP092641_1_348
   KEGG R00760; MetaNetX MNXR106668

2. ITP:D-fructose 6-phosphotransferase, EC 2.7.1.1, 2.7.1.2
   D-Fructose + ITP -> H+ + IDP + D-fructose-6-phosphate  (cytosol)
   Genes: CP092641_1_348
   KEGG R00876; MetaNetX MNXR106729

3. D-Ribose 1,5-phosphomutase, EC 5.4.2.2
   Ribose 1-phosphate <-> ribose-5-phosphate  (cytosol)
   Genes: CP092641_1_4283
   MetaNetX MNXR106810

4. dATP:D-fructose 6-phosphotransferase, EC 2.7.1.1, 2.7.1.2
   D-Fructose + dATP -> H+ + D-fructose-6-phosphate + dADP  (cytosol)
   Genes: CP092641_1_348
   KEGG R01140; MetaNetX MNXR106836

5. ATP:D-mannose 6-phosphotransferase, EC 2.7.1.1, 2.7.1.2
   ATP + D-Mannose -> H+ + ADP + D-mannose-6-phosphate  (cytosol)
   Genes: CP092641_1_348
   KEGG R01326; MetaNetX MNXR95795

6. ITP:D-mannose 6-phosphotransferase, EC 2.7.1.1, 2.7.1.2
   ITP + D-Mannose -> H+ + IDP + D-mannose-6-phosphate  (cytosol)
   Genes: CP092641_1_348
   KEGG R01327; MetaNetX MNXR105328

7. dATP:D-mannose 6-phosphotransferase, EC 2.7.1.1, 2.7.1.2
   dATP + D-Mannose -> H+ + dADP + D-mannose-6-phosphate  (cytosol)
   Genes: CP092641_1_348
   KEGG R01330; MetaNetX MNXR105329

8. ATP:beta-D-glucose 6-phosphotransferase, EC 2.7.1.1, 2.7.1.2
   beta-D-Glucose + ATP -> H+ + ADP + beta-D-Glucose 6-phosphate  (cytosol)
   Genes: CP092641_1_348
   KEGG R01600; MetaNetX MNXR107081

9. alpha-D-glucose 1,6-phosphomutase, EC 5.4.2.2
   Glucose-1-phosphate <-> beta-D-Glucose 6-phosphate  (cytosol)
   Genes: CP092641_1_4283

10. ATP:D-glucosamine 6-phosphotransferase, EC 2.7.1.1, 2.7.1.2
   ATP + GLUM -> H+ + ADP + D-Glucosamine phosphate  (cytosol)
   Genes: CP092641_1_348
   KEGG R01961; MetaNetX MNXR100613

11. ITP:D-glucosamine 6-phosphotransferase, EC 2.7.1.1, 2.7.1.2
   ITP + GLUM -> H+ + IDP + D-Glucosamine phosphate  (cytosol)
   Genes: CP092641_1_348
   KEGG R01964; MetaNetX MNXR105330

12. dATP:D-glucosamine 6-phosphotransferase, EC 2.7.1.1, 2.7.1.2
   dATP + GLUM -> H+ + D-Glucosamine phosphate + dADP  (cytosol)
   Genes: CP092641_1_348
   KEGG R01965; MetaNetX MNXR105331

13. ATP:D-hexose 6-phosphotransferase, EC 2.7.1.1, 2.7.1.2
   ATP + D-Hexose -> ADP + D-Hexose 6-phosphate  (cytosol)
   Genes: CP092641_1_348
   KEGG R02848; MetaNetX MNXR107773

14. ITP:D-hexose 6-phosphotransferase, EC 2.7.1.1, 2.7.1.2
   ITP + D-Hexose -> IDP + D-Hexose 6-phosphate  (cytosol)
   Genes: CP092641_1_348
   KEGG R02849; MetaNetX MNXR107774

15. dATP:D-hexose 6-phosphotransferase, EC 2.7.1.1, 2.7.1.2
   dATP + D-Hexose -> dADP + D-Hexose 6-phosphate  (cytosol)
   Genes: CP092641_1_348
   KEGG R02850; MetaNetX MNXR107775

16. ATP:D-hexose 6-phosphotransferase, EC 2.7.1.1, 2.7.1.2
   ATP + Sorbitol -> H+ + ADP + Sorbitol 6-phosphate  (cytosol)
   Genes: CP092641_1_348
   KEGG R02865; MetaNetX MNXR107786

17. ITP:D-hexose 6-phosphotransferase, EC 2.7.1.1, 2.7.1.2
   ITP + Sorbitol -> H+ + IDP + Sorbitol 6-phosphate  (cytosol)
   Genes: CP092641_1_348
   KEGG R02867; MetaNetX MNXR107788

18. dATP:D-hexose 6-phosphotransferase, EC 2.7.1.1, 2.7.1.2
   dATP + Sorbitol -> H+ + dADP + Sorbitol 6-phosphate  (cytosol)
   Genes: CP092641_1_348
   KEGG R02868; MetaNetX MNXR107789

19. alpha-D-Hexose 1-phosphate 1,6-phosphomutase, EC 5.4.2.2
   alpha-D-Hexose 1-phosphate <-> alpha-D-Hexose 6-phosphate  (cytosol)
   Genes: CP092641_1_4283
   KEGG R03319; MetaNetX MNXR108091

20. Dextrin 6-alpha-D-glucanohydrolase, EC 3.2.1.33, 2.4.1.25
   H2O + Starch -> D-Glucose + Amylose  (cytosol)

21. ATP:D-glucose 6-phosphotransferase, EC 2.7.1.1, 2.7.1.2
   D-Glucose + ATP -> H+ + ADP + D-glucose-6-phosphate  (cytosol)
   Genes: CP092641_1_348
   KEGG R00299; MetaNetX MNXR100612

22. alpha-D-Glucose 1-phosphate 1,6-phosphomutase, EC 5.4.2.2
   Glucose-1-phosphate <-> D-glucose-6-phosphate  (cytosol)
   Genes: CP092641_1_4283
   KEGG R08639; MetaNetX MNXR102548

23. ITP:D-glucose 6-phosphotransferase, EC 2.7.1.1, 2.7.1.2
   D-Glucose + ITP -> H+ + D-glucose-6-phosphate + IDP  (cytosol)
   Genes: CP092641_1_348
   KEGG R00725; MetaNetX MNXR105324

24. dATP:D-glucose 6-phosphotransferase, EC 2.7.1.1, 2.7.1.2
   D-Glucose + dATP -> H+ + D-glucose-6-phosphate + dADP  (cytosol)
   Genes: CP092641_1_348
   KEGG R01139; MetaNetX MNXR105325

25. Amylomaltase (maltotriose), EC 3.2.1.33, 2.4.1.25
   Maltose + Amylotriose <-> D-Glucose + Maltotetraose  (cytosol)
   MetaNetX MNXR95800

26. Amylomaltase (maltotetraose), EC 3.2.1.33, 2.4.1.25
   Maltose + Maltotetraose <-> D-Glucose + Maltopentaose  (cytosol)
   MetaNetX MNXR95801

27. Amylomaltase (maltopentaose), EC 3.2.1.33, 2.4.1.25
   Maltose + Maltopentaose <-> D-Glucose + Maltohexaose  (cytosol)
   MetaNetX MNXR95802

28. Amylomaltase (maltohexaose), EC 3.2.1.33, 2.4.1.25
   Maltose + Maltohexaose <-> D-Glucose + Maltoheptaose  (cytosol)
   MetaNetX MNXR95803

29. 1,4-alpha-D-Glucan:orthophosphate alpha-D-glucosyltransferase, EC 2.4.1.1
   Phosphate + Starch -> Glucose-1-phosphate + Amylose  (cytosol)
   Genes: CP092641_1_3830 or CP092641_1_4025

30. glycogen phosphorylase, EC 2.4.1.1
   Phosphate + branching glycogen <-> Glucose-1-phosphate + glycogen(n-1)branch  (cytosol)
   Genes: CP092641_1_3830 or CP092641_1_4025

31. ITP:D-glucose 6-phosphotransferase, EC 2.7.1.1, 2.7.1.2
   beta-D-Glucose + ITP -> H+ + IDP + beta-D-Glucose 6-phosphate  (cytosol)
   Genes: CP092641_1_348

32. ATP:D-fructose 6-phosphotransferase, EC 2.7.1.1, 2.7.1.2
   ATP + D-Fructose -> H+ + ADP + 6-O-phosphonato-beta-D-fructofuranose  (cytosol)
   Genes: CP092641_1_348

33. ITP:D-fructose 6-phosphotransferase, EC 2.7.1.1, 2.7.1.2
   D-Fructose + ITP -> H+ + IDP + 6-O-phosphonato-beta-D-fructofuranose  (cytosol)
   Genes: CP092641_1_348

34. D-Ribose 1,5-phosphomutase, EC 5.4.2.2
   Ribose 1-phosphate <-> alpha-D-Ribose 5-phosphate  (cytosol)
   Genes: CP092641_1_4283

35. dATP:D-glucose 6-phosphotransferase, EC 2.7.1.1, 2.7.1.2
   beta-D-Glucose + dATP -> H+ + dADP + beta-D-Glucose 6-phosphate  (cytosol)
   Genes: CP092641_1_348

36. dATP:D-fructose 6-phosphotransferase, EC 2.7.1.1, 2.7.1.2
   D-Fructose + dATP -> H+ + dADP + 6-O-phosphonato-beta-D-fructofuranose  (cytosol)
   Genes: CP092641_1_348

37. ATP:D-mannose 6-phosphotransferase, EC 2.7.1.1, 2.7.1.2
   ATP + ALPHA-D-MANNOSE -> H+ + ADP + D-mannose-6-phosphate  (cytosol)
   Genes: CP092641_1_348

38. ATP:D-mannose 6-phosphotransferase, EC 2.7.1.1, 2.7.1.2
   ATP + beta-D-Mannose -> H+ + ADP + D-mannose-6-phosphate  (cytosol)
   Genes: CP092641_1_348

39. ITP:D-mannose 6-phosphotransferase, EC 2.7.1.1, 2.7.1.2
   ITP + ALPHA-D-MANNOSE -> H+ + IDP + D-mannose-6-phosphate  (cytosol)
   Genes: CP092641_1_348

40. ITP:D-mannose 6-phosphotransferase, EC 2.7.1.1, 2.7.1.2
   ITP + beta-D-Mannose -> H+ + IDP + D-mannose-6-phosphate  (cytosol)
   Genes: CP092641_1_348

41. dATP:D-mannose 6-phosphotransferase, EC 2.7.1.1, 2.7.1.2
   dATP + ALPHA-D-MANNOSE -> H+ + dADP + D-mannose-6-phosphate  (cytosol)
   Genes: CP092641_1_348

42. dATP:D-mannose 6-phosphotransferase, EC 2.7.1.1, 2.7.1.2
   dATP + beta-D-Mannose -> H+ + dADP + D-mannose-6-phosphate  (cytosol)
   Genes: CP092641_1_348

43. ATP:D-glucosamine 6-phosphotransferase, EC 2.7.1.1, 2.7.1.2
   ATP + beta-D-Glucosamine -> H+ + ADP + D-Glucosamine phosphate  (cytosol)
   Genes: CP092641_1_348

44. ITP:D-glucosamine 6-phosphotransferase, EC 2.7.1.1, 2.7.1.2
   ITP + beta-D-Glucosamine -> H+ + IDP + D-Glucosamine phosphate  (cytosol)
   Genes: CP092641_1_348

45. dATP:D-glucosamine 6-phosphotransferase, EC 2.7.1.1, 2.7.1.2
   dATP + beta-D-Glucosamine -> H+ + D-Glucosamine phosphate + dADP  (cytosol)
   Genes: CP092641_1_348

46. ATP:D-fructose 6-phosphotransferase, EC 2.7.1.1, 2.7.1.2
   ATP + FRUCTOSE -> H+ + ADP + 6-O-phosphonato-beta-D-fructofuranose  (cytosol)
   Genes: CP092641_1_348

47. R06158, EC 3.2.1.33, 2.4.1.25
   H2O + Dextrin -> Amylose + ALPHA-D-GLUCOSE  (cytosol)

48. ITP:D-glucose 6-phosphotransferase, EC 2.7.1.1, 2.7.1.2
   ITP + ALPHA-D-GLUCOSE -> H+ + IDP + 6-O-phosphonato-alpha-D-glucopyranose  (cytosol)
   Genes: CP092641_1_348

49. dATP:D-glucose 6-phosphotransferase, EC 2.7.1.1, 2.7.1.2
   dATP + ALPHA-D-GLUCOSE -> H+ + dADP + 6-O-phosphonato-alpha-D-glucopyranose  (cytosol)
   Genes: CP092641_1_348

50. ATP:alpha-D-glucose 6-phosphotransferase, EC 2.7.1.1, 2.7.1.2
   ATP + ALPHA-D-GLUCOSE -> H+ + ADP + 6-O-phosphonato-alpha-D-glucopyranose  (cytosol)
   Genes: CP092641_1_348

51. R06185, EC 2.4.1.1
   Phosphate + Dextrin -> Glucose-1-phosphate + Amylose  (cytosol)
   Genes: CP092641_1_3830 or CP092641_1_4025

52. gamma-amylase (exo, acting on n=27 starch), EC 3.2.1.3
   26 H2O + starch (n=27, 3xalpha1-6, 23xalpha1-4)-e0 -> 27 D-Glucose  (extracellular space)
   Genes: CP092641_1_1176 or CP092641_1_1590 or CP092641_1_2489 or CP092641_1_2843 or CP092641_1_3399 or CP092641_1_4609 or CP092641_1_4613

53. gamma-amylase (exo, acting on maltotridecaose), EC 3.2.1.3
   12 H2O + Maltotridecaose-e0 -> 13 D-Glucose  (extracellular space)
   Genes: CP092641_1_1176 or CP092641_1_1590 or CP092641_1_2489 or CP092641_1_2843 or CP092641_1_3399 or CP092641_1_4609 or CP092641_1_4613

54. gamma-amylase (exo, acting on Maltoundecaose), EC 3.2.1.3
   10 H2O + Maltoundecaose-e0 -> 11 D-Glucose  (extracellular space)
   Genes: CP092641_1_1176 or CP092641_1_1590 or CP092641_1_2489 or CP092641_1_2843 or CP092641_1_3399 or CP092641_1_4609 or CP092641_1_4613

55. gamma-amylase (exo, acting on Maltooctaose), EC 3.2.1.3
   7 H2O + Maltooctaose-e0 -> 8 D-Glucose  (extracellular space)
   Genes: CP092641_1_1176 or CP092641_1_1590 or CP092641_1_2489 or CP092641_1_2843 or CP092641_1_3399 or CP092641_1_4609 or CP092641_1_4613

56. gamma-amylase (exo, acting on Maltohexaose), EC 3.2.1.3
   5 H2O + Maltohexaose-e0 -> 6 D-Glucose  (extracellular space)
   Genes: CP092641_1_1176 or CP092641_1_1590 or CP092641_1_2489 or CP092641_1_2843 or CP092641_1_3399 or CP092641_1_4609 or CP092641_1_4613

57. gamma-amylase (exo, acting on n=19 starch), EC 3.2.1.3
   18 H2O + starch (n=19, 3xalpha1-6, 15xalpha1-4)-e0 -> 19 D-Glucose  (extracellular space)
   Genes: CP092641_1_1176 or CP092641_1_1590 or CP092641_1_2489 or CP092641_1_2843 or CP092641_1_3399 or CP092641_1_4609 or CP092641_1_4613

Subsystem: glycogen degradation II